One subsystem of SRR9206458.asm1 (Gibbons-Lab/2021_microbiome_course_data), a genome-scale metabolic model of an organism or community that the file does not name: 3 reactions and 5 genes.
The model file names no subsystems; reactions are grouped by the subsystem or pathway that their identifiers have in BiGG, VMH, KEGG or MetaCyc, so a group may be only a fragment of its pathway.

- 2-Oxoglutarate + Coenzyme A + Oxidized ferredoxin => H+ + CO2 + Reduced ferredoxin + Succinyl-CoA in the cytosol. 2-oxoglutarate synthase (rev) (EC 1.2.7.3), encoded by k141_34_261 and k141_34_262.
- ATP + Bicarbonate + Pyruvate => ADP + H+ + Oxaloacetate + Phosphate in the cytosol. Pyruvate carboxylase (EC 6.4.1.1), encoded by k141_34_39.
- Dihydrolipoamide + Nicotinamide adenine dinucleotide => H+ + Lipoamide + Nicotinamide adenine dinucleotide - reduced in the cytosol. Pyruvate dehydrogenase (dihydrolipoamide dehydrogenase) reversible (EC 1.8.1.4), encoded by k141_30_37 or k141_46_171.

Genes: k141_34_261, k141_34_262, k141_34_39, k141_30_37, k141_46_171

Subsystem: TCA cycle